Pyrimidine metabolism in Selenomonas ruminantium subsp. lactilytica (strain NBRC 103574 / TAM6421)
Subsystem of Path2Models BMID000000140357, a genome-scale metabolic model of Selenomonas ruminantium subsp. lactilytica (strain NBRC 103574 / TAM6421). It holds 66 reactions and 46 genes.
The model assigns no subsystems; reactions are grouped by the KEGG pathway of their KEGG reaction, so a group may be only a fragment of its pathway. Arrows are two-way because the pipeline did not curate directions.

reaction | equation | compartment | EC | gene rule | PMID
ATP:UMP phosphotransferase | UDP + ADP <-> ATP + UMP(2-) | intracellular | 2.7.4.14, 2.7.4.22, 2.7.4.25, 2.7.4.4 | SELR_05980 or SELR_19400 | -
UMP:diphosphate phospho-alpha-D-ribosyltransferase | uracil + 5-phosphoribosyl diphosphate <-> diphosphate(3-) + UMP(2-) | intracellular | 2.4.2.9 | SELR_08930 or SELR_26250 | -
Orotidine-5'-phosphate:diphosphate phospho-alpha-D-ribosyl-transferase | orotate + 5-phosphoribosyl diphosphate <-> diphosphate(3-) + orotidine 5'-phosphate(3-) | intracellular | 2.4.2.10 | SELR_16810 | -
orotidine-5'-phosphate carboxy-lyase (UMP-forming) | H(+) + orotidine 5'-phosphate(3-) <-> CO(2) + UMP(2-) | intracellular | 4.1.1.23 | SELR_16820 | -
ATP:uridine 5'-phosphotransferase | H(+) + ADP + UMP(2-) <-> uridine + ATP | intracellular | 2.7.1.48 | SELR_11640 or SELR_19650 | -
UTP:uridine 5'-phosphotransferase | 2 H(+) + UDP + UMP(2-) <-> UTP (3-) + uridine | intracellular | 2.7.1.48 | SELR_11640 or SELR_19650 | -
GTP:uridine 5'-phosphotransferase | H(+) + uridine + GTP <-> H(+) + GDP(2-) + UMP(2-) | intracellular | 2.7.1.48 | SELR_11640 or SELR_19650 | -
GTP:cytidine 5'-phosphotransferase | H(+) + cytidine + GTP <-> H(+) + GDP(2-) + CMP | intracellular | 2.7.1.-, 2.7.1.48 | SELR_11640 or SELR_19650 | -
ITP:uridine 5'-phosphotransferase | 2 H(+) + UMP(2-) + IDP <-> uridine + ITP(3-) | intracellular | 2.7.1.48 | SELR_11640 or SELR_19650 | -
ITP:cytidine 5'-phosphotransferase | 2 H(+) + CMP + IDP <-> cytidine + ITP(3-) | intracellular | 2.7.1.48 | SELR_11640 or SELR_19650 | -
ATP:cytidine 5'-phosphotransferase | H(+) + CMP + ADP <-> ATP + cytidine | intracellular | 2.7.1.-, 2.7.1.48, 2.7.1.76 | SELR_11640 or SELR_19650 | -
UTP:cytidine 5'-phosphotransferase | 2 H(+) + UDP + CMP <-> UTP (3-) + cytidine | intracellular | 2.7.1.48 | SELR_11640 or SELR_19650 | -
dATP:cytidine 5'-phosphotransferase | H(+) + CMP + dADP <-> dATP + cytidine | intracellular | 2.7.1.48 | SELR_11640 or SELR_19650 | -
dGTP:cytidine 5'-phosphotransferase | 2 H(+) + CMP + dGDP <-> cytidine + dGTP(3-) | intracellular | 2.7.1.48 | SELR_11640 or SELR_19650 | -
dTTP:cytidine 5'-phosphotransferase | 2 H(+) + dTDP + CMP <-> cytidine + dTTP(3-) | intracellular | 2.7.1.48 | SELR_11640 or SELR_19650 | -
dCTP:cytidine 5'-phosphotransferase | 2 H(+) + CMP + dCDP <-> cytidine + dCTP(3-) | intracellular | 2.7.1.48 | SELR_11640 or SELR_19650 | -
dUTP:cytidine 5'-phosphotransferase | 2 H(+) + CMP + dUDP <-> cytidine + dUTP(3-) | intracellular | 2.7.1.48 | SELR_11640 or SELR_19650 | -
Cytidine-5'-monophosphate phosphohydrolase | H2O + CMP <-> cytidine + phosphate | intracellular | 3.1.3.1, 3.1.3.2, 3.1.3.5 | SELR_11880 | -
Cytidine aminohydrolase | H(+) + H2O + cytidine <-> NH4(+) + uridine | intracellular | 3.5.4.5 | SELR_22400 | -
UTP:ammonia ligase (ADP-forming) | 2 H(+) + CTP(3-) + ADP + phosphate <-> UTP (3-) + NH4(+) + ATP | intracellular | 6.3.4.2 | SELR_21920 | -
dCMP aminohydrolase | H(+) + H2O + dCMP(2-) <-> NH4(+) + dUMP | intracellular | 3.5.4.12, 3.5.4.14 | SELR_25810 | -
5,10-methylenetetrahydrofolate,NADPH:dUMP C-methyltransferase | H(+) + (6R)-5,10-methylenetetrahydrofolate + dUMP + NADPH <-> dTMP + NADP(+) + (6S)-5,6,7,8-tetrahydrofolate | intracellular | 2.1.1.148 | SELR_07700 | -
ATP:dTMP phosphotransferase | dTDP + ADP <-> dTMP + ATP | intracellular | 2.7.4.12, 2.7.4.9 | SELR_05000 | -
Thymidylate 5'-phosphohydrolase | H2O + dTMP <-> thymidine + phosphate | intracellular | 3.1.3.35, 3.1.3.5 | SELR_11880 | -
NADPH:oxidized-thioredoxin oxidoreductase | H(+) + thioredoxin disulfide + NADPH <-> thioredoxin + NADP(+) | intracellular | 1.6.4.5, 1.8.1.9 | SELR_03890 or SELR_pSRC200830 | -
2'-Deoxyuridine 5'-diphosphate:oxidized-thioredoxin 2'-oxidoreductase | thioredoxin + UDP <-> thioredoxin disulfide + H2O + dUDP | intracellular | 1.17.4.1 | SELR_pSRC300820 | -
dUTP:uridine 5'-phosphotransferase | 2 H(+) + dUDP + UMP(2-) <-> uridine + dUTP(3-) | intracellular | 2.7.1.48 | SELR_11640 or SELR_19650 | -
2'-Deoxyuridine 5'-triphosphate:oxydized-thioredoxin 2'-oxidoreductase | thioredoxin disulfide + H2O + dUTP(3-) <-> UTP (3-) + thioredoxin | intracellular | 1.17.4.2 | SELR_07760 | -
2'-Deoxyuridine 5'-triphosphate:oxydized-thioredoxin 2'-oxidoreductase | thioredoxin + CTP(3-) <-> thioredoxin disulfide + H2O + dCTP(3-) | intracellular | 1.17.4.2 | SELR_07760 | -
dCTP:uridine 5'-phosphotransferase | 2 H(+) + dCDP + UMP(2-) <-> uridine + dCTP(3-) | intracellular | 2.7.1.48 | SELR_11640 or SELR_19650 | -
ATP:dCDP phosphotransferase | H(+) + ATP + dCDP <-> dCTP(3-) + ADP | intracellular | 2.7.4.6 | SELR_16010 | -
Deoxycytidine triphosphate:DNA deoxynucleotidyltransferase (DNA-directed) | diphosphate(3-) + DNA <-> dCTP(3-) + DNA | intracellular | 2.7.7.7 | SELR_00020 or SELR_04560 or SELR_11040 or SELR_15010 or SELR_15050 or SELR_19160 or SELR_19450 or SELR_21570 or SELR_24410 | -
deoxythymidine triphosphate:DNA deoxynucleotidyltransferase (DNA-directed) | diphosphate(3-) + DNA <-> dTTP(3-) + DNA | intracellular | 2.7.7.7 | SELR_00020 or SELR_04560 or SELR_11040 or SELR_15010 or SELR_15050 or SELR_19160 or SELR_19450 or SELR_21570 or SELR_24410 | -
dTTP:uridine 5'-phosphotransferase | 2 H(+) + dTDP + UMP(2-) <-> uridine + dTTP(3-) | intracellular | 2.7.1.48 | SELR_11640 or SELR_19650 | -
ATP:dTDP phosphotransferase | H(+) + dTDP + ATP <-> dTTP(3-) + ADP | intracellular | 2.7.4.6 | SELR_16010 | -
dATP:uridine 5'-phosphotransferase | H(+) + dADP + UMP(2-) <-> dATP + uridine | intracellular | 2.7.1.48 | SELR_11640 or SELR_19650 | -
dGTP:uridine 5'-phosphotransferase | 2 H(+) + dGDP + UMP(2-) <-> uridine + dGTP(3-) | intracellular | 2.7.1.48 | SELR_11640 or SELR_19650 | -
Uridine 5'-monophosphate phosphohydrolase | H2O + UMP(2-) <-> uridine + phosphate | intracellular | 3.1.3.1, 3.1.3.2, 3.1.3.25, 3.1.3.31, 3.1.3.5, 3.1.4.16 | SELR_11880 | -
2'-Deoxycytidine diphosphate:oxidized-thioredoxin 2'-oxidoreductase | thioredoxin + CDP <-> thioredoxin disulfide + H2O + dCDP | intracellular | 1.17.4.1 | SELR_pSRC300820 | -
ATP:dCMP phosphotransferase | dCDP + ADP <-> dCMP(2-) + ATP | intracellular | 2.7.4.14, 2.7.4.25, 2.7.4.- | SELR_19400 | -
2'-Deoxycytidine 5'-monophosphate phosphohydrolase | H2O + dCMP(2-) <-> 2'-deoxycytidine + phosphate | intracellular | 3.1.3.-, 3.1.3.5 | SELR_11880 | -
Deoxycytidine aminohydrolase | H(+) + H2O + 2'-deoxycytidine <-> NH4(+) + 2'-deoxyuridine | intracellular | 3.5.4.14, 3.5.4.5 | SELR_22400 | -
deoxyuridine:orthophosphate 2-deoxy-D-ribosyltransferase | 2'-deoxyuridine + phosphate <-> uracil + 2-deoxy-alpha-D-ribose 1-phosphate(2-) | intracellular | 2.4.2.1, 2.4.2.2, 2.4.2.23, 2.4.2.4 | SELR_23030 | -
dCDP nucleotidohydrolase | H2O + dCDP <-> H(+) + dCMP(2-) + phosphate | intracellular | 3.6.1.12, 3.6.1.15, 3.6.1.19, 3.6.1.6, 3.6.1.9 | SELR_19400 | -
UTP:RNA uridylyltransferase | diphosphate(3-) + A 3'-phosphopolynucleotide <-> UTP (3-) + A 3'-phosphopolynucleotide | intracellular | 2.7.7.48, 2.7.7.52, 2.7.7.6 | SELR_07140 or SELR_15720 or SELR_21660 or SELR_21670 or SELR_21930 | -
polyribonucleotide:phosphate uridylyltransferase | UDP + A 3'-phosphopolynucleotide <-> A 3'-phosphopolynucleotide + phosphate | intracellular | 2.7.7.8 | SELR_15540 | -
CTP:RNA cytidylyltransferase (DNA-directed) | A 3'-phosphopolynucleotide + CTP(3-) <-> diphosphate(3-) + A 3'-phosphopolynucleotide | intracellular | 2.7.7.48, 2.7.7.6 | SELR_07140 or SELR_15720 or SELR_21660 or SELR_21670 or SELR_21930 | -
polyribonucleotide:phosphate cytidylyltransferase | CDP + A 3'-phosphopolynucleotide <-> A 3'-phosphopolynucleotide + phosphate | intracellular | 2.7.7.8 | SELR_15540 | -
dUTP nucleotidohydrolase | H2O + dUTP(3-) <-> H(+) + diphosphate(3-) + dUMP | intracellular | 3.6.1.19, 3.6.1.23 | SELR_15950 or SELR_pSRC300740 or SELR_05090 | -
ATP:dUMP phosphotransferase | dUDP + ADP <-> dUMP + ATP | intracellular | 2.7.4.14, 2.7.4.22, 2.7.4.25, 2.7.4.4, 2.7.4.9, 2.7.4.- | SELR_05000 | -
Uridine triphosphate pyrophosphohydrolase | H(+) + diphosphate(3-) + UMP(2-) <-> UTP (3-) + H2O | intracellular | 3.1.3.31, 3.1.4.1, 3.6.1.19, 3.6.1.23, 3.6.1.8, 3.6.1.9 | SELR_05090 | -
ATP:UDP phosphotransferase | H(+) + UDP + ATP <-> UTP (3-) + ADP | intracellular | 2.7.4.6 | SELR_16010 | -
UTP:L-glutamine amido-ligase (ADP-forming) | 2 H(+) + CTP(3-) + ADP + L-glutamate + phosphate <-> UTP (3-) + H2O + ATP + L-glutamine zwitterion | intracellular | 6.3.4.2 | SELR_21920 | -
hydrogen-carbonate:L-glutamine amido-ligase (ADP-forming, carbamate-phosphorylating) | H2O + 2 ATP + L-glutamine zwitterion + bicarbonate <-> 2 H(+) + carbamoyl phosphate(2-) + 2 ADP + L-glutamate + phosphate | intracellular | 6.3.5.5 | SELR_16850 or SELR_16860 or SELR_26910 | -
carbamoyl-phosphate:L-aspartate carbamoyltransferase | H(+) + N-carbamoyl-L-aspartate(2-) + phosphate <-> carbamoyl phosphate(2-) + L-aspartate(1-) | intracellular | 2.1.3.2 | SELR_16880 | -
ATP:dUDP phosphotransferase | H(+) + ATP + dUDP <-> dUTP(3-) + ADP | intracellular | 2.7.4.6 | SELR_16010 | -
Cytidine:orthophosphate alpha-D-ribosyltransferase | cytidine + phosphate <-> alpha-D-ribose 1-phosphate(2-) + cytosine | intracellular | 2.4.2.2 | SELR_22410 | -
Cytidine ribohydrolase | H2O + cytidine <-> beta-D-ribose + cytosine | intracellular | 3.2.2.1, 3.2.2.3, 3.2.2.8 | SELR_22410 | -
(S)-dihydroorotate:fumarate oxidoreductase | orotate + succinate(2-) <-> (S)-dihydroorotate + fumarate(2-) | intracellular | 1.3.98.1 | SELR_16830 | -
(S)-dihydroorotate amidohydrolase | H2O + (S)-dihydroorotate <-> H(+) + N-carbamoyl-L-aspartate(2-) | intracellular | 3.5.2.3 | SELR_16870 | -
(S)-dihydroorotate:quinone oxidoreductase | orotate + a quinol <-> a quinone + (S)-dihydroorotate | intracellular | 1.3.5.2 | SELR_16830 | -
(S)-dihydroorotate:NAD+ oxidoreductase | H(+) + NADH(2-) + orotate <-> (S)-dihydroorotate + NAD(+) | intracellular | 1.3.1.14, 1.3.3.2, 1.3.99.11 | SELR_16830 | -
ATP:CDP phosphotransferase | H(+) + CDP + ATP <-> CTP(3-) + ADP | intracellular | 2.7.4.3, 2.7.4.6 | SELR_16010 | -
ATP:CMP phosphotransferase | CDP + ADP <-> ATP + CMP | intracellular | 2.7.4.14, 2.7.4.25, 2.7.4.3 | SELR_19400 | -
2',3'-Cyclic UMP 3'-nucleotidohydrolase | H2O + 2',3'-cyclic UMP <-> H(+) + 3'-UMP | intracellular | 3.1.4.16 | SELR_27870 | -
2',3'-Cyclic CMP 3'-nucleotidohydrolase | H2O + 2',3'-cyclic CMP <-> H(+) + 3'-CMP | intracellular | 3.1.4.16 | SELR_27870 | -